One subsystem of . (ModelSEED/MicrobiomeNotebooks), a genome-scale metabolic model of Phocaeicola plebeius DSM 17135: 7 reactions and 6 genes.
The model file names no subsystems; reactions are grouped by the subsystem or pathway that their identifiers have in BiGG, VMH, KEGG or MetaCyc, so a group may be only a fragment of its pathway.

- 2 H2O + O2 => 2 H2O2 in the cytosol. hydrogen-peroxide:hydrogen-peroxide oxidoreductase (EC 1.11.1.21, 1.11.1.6), encoded by CDLIDF_00845 or CDLIDF_00845.
- 4-Hydroxy-2-oxoglutarate <=> Pyruvate + Glyoxalate in the cytosol. 4-hydroxy-2-oxoglutarate glyoxylate-lyase (pyruvate-forming) (EC 4.1.3.16, 4.1.3.42), encoded by CDLIDF_14295 and CDLIDF_14295.
- NADPH + Glyoxalate + H+ => NADP + Glycolate in the cytosol. Glycolate:NADP+ oxidoreductase (EC 1.1.1.26, 1.1.1.79), encoded by CDLIDF_14720 or CDLIDF_14720.
- O2 + Glycolate => H2O2 + Glyoxalate in the cytosol. Glycolate:oxygen 2-oxidoreductase (EC 1.1.3.15), no gene assigned.
- NADH + Glyoxalate + H+ => NAD + Glycolate in the cytosol. Glycolate:NAD+ oxidoreductase (EC 1.1.1.26, 1.1.1.29, 1.1.99.14), encoded by CDLIDF_14720.
- H2O + 2-Phosphoglycolate => Phosphate + Glycolate in the cytosol. 2-Phosphoglycolate phosphohydrolase (EC 3.1.3.18), encoded by CDLIDF_00025 or CDLIDF_09325 or CDLIDF_16090.
- H2O + NAD + Glycolaldehyde => NADH + 2 H+ + Glycolate in the cytosol. glycolaldehyde:NAD+ oxidoreductase (EC 1.2.1.21), no gene assigned.

Genes: CDLIDF_14720, CDLIDF_00845, CDLIDF_14295, CDLIDF_00025, CDLIDF_09325, CDLIDF_16090

Subsystem: Glyoxylate and dicarboxylate metabolism